One subsystem of AGORA2 Helicobacter pylori Aklavik117, a genome-scale metabolic model of Helicobacter pylori Aklavik117, version 2.01: 4 reactions and 1 gene.
Reactions are grouped by the subsystem they have in other AGORA2 strains.

1. Chloramphenicol Microbiota nitroreduction
   Chloramphenicol + H+ + NADPH <=> H2O + NADP+ + Nitrosochloramphenicol  (cytoplasm)
   Genes: 1055531.3.625.peg

2. Cytochrome Cbb3 oxidase (Ubiquinol), periplasmatic
   4 H+ [cytoplasm] + 0.5 O2 [cytoplasm] + Ubiquinol-8 [cytoplasm] => H2O [cytoplasm] + 4 H+ [periplasm] + Ubiquinone-8 [cytoplasm]

3. Clonazepam Microbiota nitroreduction
   Clonazepam + 3 H+ + 3 NADPH <=> 7-Aminoclonazepam + 2 H2O + 3 NADP+  (cytoplasm)
   Genes: 1055531.3.625.peg

4. Nitrazepam Microbiota nitroreduction
   3 H+ + 3 NADPH + Nitrazepam, Benzalin, Neozepam <=> 7-Amino Nitrozepam + 2 H2O + 3 NADP+  (cytoplasm)
   Genes: 1055531.3.625.peg

Subsystem: Drug metabolism